Inositol phosphate metabolism in Escherichia coli LCT EC59
Subsystem of AGORA2 Escherichia coli LCT EC59, a genome-scale metabolic model of Escherichia coli LCT EC59, version 2.01. It holds 11 reactions and 10 genes.

reaction | equation | compartment | EC | gene rule | PMID
HMR_6549: 1-Phosphatidyl-1D-Myo-Inositol-3, 4-Bisphosphate 4-Phosphohydrolase | Water + 1-phosphatidyl-1D-myo-inositol 3,4-bisphosphate(5-) → 1-phosphatidyl-1D-myo-inositol 3-phosphate(3-) + hydrogenphosphate | cytosol | 3.1.3.66 | D836_RS0112800 | -
MI145PK: Inositol-1, 4, 5-Trisphosphate 3-Kinase | ATP + 1D-myo-inositol 1,4,5-trisphosphate(6-) → ADP + proton + 1D-myo-inositol 1,3,4,5-tetrakisphosphate(8-) | cytosol | - | D836_RS0121225 or WP_000570571.1 | -
MI1345PP: Inositol-1, 3, 4, 5-Trisphosphate 5-Phosphatase | Water + 1D-myo-inositol 1,3,4,5-tetrakisphosphate(8-) → 1D-myo-inositol 1,3,4-trisphosphate(6-) + hydrogenphosphate | cytosol | - | WP_000589433.1 | -
MI145PP: Inositol-1, 4, 5-Trisphosphate 5-Phosphatase | Water + 1D-myo-inositol 1,4,5-trisphosphate(6-) → (1R,2R,3R,4R,5R,6S)-2,3,5,6-tetrahydroxy-4-(phosphonatooxy)cyclohexyl phosphate + hydrogenphosphate | cytosol | - | WP_000589433.1 | -
MI1PP: Myo-Inositol 1-Phosphatase | Water + 1D-myo-inositol 1-phosphate(2-) → myo-inositol + hydrogenphosphate | cytosol | 3.1.3.25 | D836_RS0103590 | -
MI34PP: Inositol-3, 4-Bisphosphate 4-Phosphatase | Water + 1D-myo-Inositol 3,4-bisphosphate → 1D-myo-inositol 3-phosphate(2-) + hydrogenphosphate | cytosol | 3.1.3.66 | D836_RS0112800 | -
MI3PP: Myo-Inositol 3-Phosphatase | Water + 1D-myo-inositol 3-phosphate(2-) → myo-inositol + hydrogenphosphate | cytosol | 3.1.3.25 | D836_RS0103590 | -
MI4PP: Myo-Inositol 4-Phosphatase | Water + 1D-myo-inositol 4-phosphate(2-) → myo-inositol + hydrogenphosphate | cytosol | 3.1.3.25 | D836_RS0103590 | -
MINOHPPH: myo-Inositol-hexakisphosphate 6-phosphohydrolase | Water + myo-inositol hexakisphosphate(12-) ⇌ myo-inositol 1,3,4,5,6-pentakisphosphate(10-) + hydrogenphosphate | cytosol | - | D836_RS0113580 or WP_001132956.1 | -
PITPPH: Phosphatidylinositol-3,4,5-trisphosphate 3-phosphohydrolase | Water + 1-phosphatidyl-1D-myo-inositol 3,4,5-trisphosphate(7-) ⇌ phosphatidylinositol 4,5-bisphosphate + hydrogenphosphate | cytosol | - | WP_000491477.1 | -
PMIPPT: ATP:1-phosphatidyl-1D-myo-inositol-4-phosphate 5-phosphotransferase | ATP + 1-phosphatidyl-1D-myo-inositol 4-phosphate(3-) ⇌ ADP + proton + phosphatidylinositol 4,5-bisphosphate | cytosol | - | WP_000818618.1 or WP_000193393.1 | -

Genes: D836_RS0112800, WP_000589433.1, D836_RS0121225, WP_000570571.1, D836_RS0103590, D836_RS0113580, WP_001132956.1, WP_000491477.1, WP_000818618.1, WP_000193393.1